One subsystem of bin_018 (David-Lee86/min-com-choc), a genome-scale metabolic model of an organism or community that the file does not name: 3 reactions and 3 genes.

1. 5,6-Dihydrothymine:NADP+ oxidoreductase
   thymine + NADPH + H+ -> 5,6-dihydrothymine + NADP+  (cytosol)

2. 5,6-Dihydrothymine amidohydrolase
   5,6-dihydrothymine + H2O -> 3-(carbamoylamino)-2-methylpropanoate + H+  (cytosol)
   Genes: (bin_018_contig68_18572_18886_-) or (bin_018_contig68_18837_19862_-)

3. 3-Ureidoisobutyrate amidohydrolase
   3-(carbamoylamino)-2-methylpropanoate + H2O + 2 H+ -> (R)-3-amino-2-methylpropanoate + ammonium + CO2  (cytosol)
   Genes: bin_018_contig68_22155_23405_-

Genes: bin_018_contig68_22155_23405_-, bin_018_contig68_18572_18886_-, bin_018_contig68_18837_19862_-

Subsystem: thymine degradation